Pathway: Biosynthesis of various antibiotics - Burkholderia sp. PAMC 26561
KEGG pathway bum00998
Organism: Burkholderia sp. PAMC 26561 (Prokaryotes > Bacteria > Betaproteobacteria > Burkholderia)
Projected from a reference pathway through KEGG orthologs, so not all of it need apply to this organism.
Class: Metabolism > Biosynthesis of other secondary metabolites

[Reactions]
  Anthraniloyl-CoA => 2-Methylquinolin-4-ol. Anthraniloyl-CoA + 2 Malonyl-CoA <=> 2-Methylquinolin-4-ol + 3 CO2 + 3 CoA (R12049, EC 2.3.1.-). Catalysed by acyl carrier protein: AXG89_01055.
  Phosphoenolpyruvate <=> 3-Phosphonopyruvate (R00661, EC 5.4.2.9). Catalysed by phosphoenolpyruvate phosphomutase: AXG89_10160.
  3-Phosphonopyruvate => Phosphonoacetaldehyde. 3-Phosphonopyruvate <=> Phosphonoacetaldehyde + CO2 (R04053, EC 4.1.1.82). Catalysed by phosphonopyruvate decarboxylase: AXG89_10165.

[Compounds on the reference map, across all species]
ATP; Pyruvate; Acetyl-CoA; L-Glutamate; 2-Oxoglutarate; Oxaloacetate; L-Aspartate; FMN; L-Arginine; L-Serine; Phosphoenolpyruvate; L-Ornithine; L-Tyrosine; Malonyl-CoA; D-Fructose 6-phosphate; Nitrite; D-Glucose 6-phosphate; Anthranilate; Isopentenyl diphosphate; 3-Phospho-D-glycerate; Chorismate; Prephenate; D-Erythrose 4-phosphate; Geranylgeranyl diphosphate; L-Aspartate 4-semialdehyde; trans,trans-Farnesyl diphosphate; O-Acetyl-L-serine; O-Phospho-L-serine; 3-(4-Hydroxyphenyl)pyruvate; Puromycin; Pentalenene; Anthraniloyl-CoA; 3-Phosphonopyruvate; Phosphonoacetaldehyde; L-2,3-Diaminopropanoate; N(omega)-Hydroxyarginine; 2-Hydroxyethylphosphonate; (S)-2-Hydroxypropylphosphonate; Fosfomycin; 3'-Keto-3'-deoxy-ATP; 3'-Keto-3'-deoxy-AMP; 3'-Amino-3'-deoxy-AMP; N6,N6,O-Tridemethylpuromycin-5'-phosphate; N-Acetyl-N6,N6,O-tridemethylpuromycin-5'-phosphate; N-Acetyl-N6,O-didemethylpuromycin-5'-phosphate; N-Acetyl-O-demethylpuromycin-5'-phosphate; N-Acetyl-O-demethylpuromycin; N-Acetylpuromycin; Hydroxyurea; Cycloserine; Fumagillin; Aurachin D; 3-Amino-4-hydroxybenzoate; Kanosamine; Kanosamine 6-phosphate; Terpentetriene; Terpentedienyl diphosphate; Pentalen-13-al; Pentalenolactone F; Pentalenolactone D; 1-Deoxy-11-oxopentalenate; Neopentalenolactone D; 1-Deoxy-11beta-hydroxypentalenate; 1-Deoxypentalenate; Pentalenate; Pentalenolactone; O-Ureido-L-serine; O-Ureido-D-serine; 3-Dehydro-D-glucose 6-phosphate; L-Dihydroanticapsin; L-Anticapsin; Bacilysin; 3-[(4R)-4-Hydroxycyclohexa-1,5-dien-1-yl]-2-oxopropanoate; N3-Fumaroyl-L-2,3-diaminopropanoate; Dapdiamide A; Dapdiamide B; Dapdiamide C; 3-{[(2E)-4-Amino-4-oxobut-2-enoyl]amino}-L-alanine; 3-[(1E,4R)-4-Hydroxycyclohex-2-en-1-ylidene]-2-oxopropanoate; (3E)-3-[(1R,5R,6S)-5-Hydroxy-7-oxabicyclo[4.1.0]heptan-2-ylidene]-2-oxopropanoate; 3-[(1R,2S,5R,6S)-5-Hydroxy-7-oxabicyclo[4.1.0]heptan-2-yl]-2-oxopropanoate; Terpentecin; Aurachin B; 4-Hydroxy-2-methyl-3-oxo-4-[(2E,6E)-farnesyl]-3,4-dihydroquinoline 1-oxide; Aurachin C; N-[(2S)-2-Amino-2-carboxyethyl]-L-glutamate; 8-Amino-8-demethylriboflavin; Roseoflavin; 8-Demethyl-8-(methylamino)riboflavin; 8-Demethyl-8-formylriboflavin 5'-phosphate; 8-Carboxy-8-demethylriboflavin 5'-phosphate; 8-Amino-8-demethylriboflavin 5'-phosphate; 2-Methylquinolin-4-ol; Aurachin B epoxide; Aurachin A; Cytidine 5'-{[hydroxy(2-hydroxyethyl)phosphonoyl]phosphate}; Cytidine 5'-({hydroxy[(S)-2-hydroxypropyl]phosphonoyl}phosphate); (2S)-2-Nitrobutanedioate; Cremeomycin; 3-Amino-2-hydroxy-4-methoxybenzoate; 3-Amino-2,4-dihydroxybenzoate; (+)-exo-beta-Bergamotene; Fumagillol; 5-Dehydrofumagillol; 5-Dehydro-6-demethoxyfumagillol; 5-Dehydro-6-demethoxy-6-hydroxyfumagillol; Prefumagillin; Dodecapentaenoyl-[acyl-carrier protein]

[Drugs]
  Puromycin (USAN)

[Related pathways]
  Glycolysis / Gluconeogenesis; Citrate cycle (TCA cycle); Pentose phosphate pathway; Arginine biosynthesis; Alanine, aspartate and glutamate metabolism; Glycine, serine and threonine metabolism; Phenylalanine, tyrosine and tryptophan biosynthesis; Phosphonate and phosphinate metabolism; Terpenoid backbone biosynthesis
